G62_carveme (liaochen1988/Deep_learning_metabolomics_Sergei): Pyruvate metabolism
Organism: an organism or community that the file does not name
7 reactions and 5 genes.
The model file names no subsystems; reactions are grouped by the subsystem or pathway that their identifiers have in BiGG, VMH, KEGG or MetaCyc, so a group may be only a fragment of its pathway.

reaction | equation | compartment | EC | gene rule | PMID
ACKr: Acetate kinase | Acetate + ATP <-> Acetyl phosphate + ADP | cytosol | 2.7.2.1, 2.7.2.15 | FOGANPOJ_00791 or FOGANPOJ_01320 | -
ALCD22_L: Alcohol dehydrogenase (L-lactaldehyde) | L-Lactaldehyde + NAD+ <-> H+ + Methylglyoxal + NADH | cytosol | 1.1.1.21, 1.1.1.6, 1.1.1.78 | - | -
ALCD2x: Alcohol dehydrogenase (ethanol) | Ethanol + NAD+ <-> Acetaldehyde + H+ + NADH | cytosol | 1.1.1.1, 1.1.1.71 | - | -
LALDO: D-Lactaldehyde NAD+ oxidoreductase (glutathione-formylating) | Reduced glutathione + D-Lactaldehyde + NAD+ <-> H+ + (R)-S-Lactoylglutathione + NADH | cytosol | - | - | -
NAabcO: Sodium transport out via ABC system | ATP [cytosol] + H2O [cytosol] + Sodium [cytosol] -> ADP [cytosol] + H+ [cytosol] + Sodium [extracellular space] + Phosphate [cytosol] | several | 3.6.3.15, 3.6.3.7 | FOGANPOJ_00803 | -
PFL: Pyruvate formate lyase | CoA + Pyruvate -> Acetyl-CoA + Formate | cytosol | 2.3.1.54 | FOGANPOJ_01252 or (FOGANPOJ_01252 and FOGANPOJ_01253) | -
PYROX_1: Pyruvate oxidase | H+ + O2 + Phosphate + Pyruvate -> Acetyl phosphate + CO2 + Hydrogen peroxide | cytosol | - | - | -

Genes: FOGANPOJ_00791, FOGANPOJ_01320, FOGANPOJ_00803, FOGANPOJ_01252, FOGANPOJ_01253